Path2Models BMID000000140575: Peptidoglycan biosynthesis
Organism: Cryptobacterium curtum (strain ATCC 700683 / DSM 15641 / 12-3)
15 reactions and 20 genes.
The model assigns no subsystems; reactions are grouped by the KEGG pathway of their KEGG reaction, so a group may be only a fragment of its pathway. Arrows are two-way because the pipeline did not curate directions.

1. UDP-N-acetylmuramoyl-L-alanyl-D-glutamyl-meso-2,6-diaminoheptanedioate:D-alanyl-D-alanine ligase(ADP-forming) (MNXR5251_i), EC 6.3.2.10, 6.3.2.15
   H(+) + UDP-N-acetylmuramoyl-L-alanyl-D-glutamyl-6-carboxy-L-lysyl-D-alanyl-D-alanine + ADP + phosphate <-> UDP-N-acetylmuramoyl-L-alanyl-D-gamma-glutamyl-meso-2,6-diaminoheptanedioate(4-) + ATP + D-alanyl-D-alanine  (intracellular)
   Genes: Ccur_09530 or MetaCyc_GH4Z_955_MONOMER

2. D-alanine:D-alanine ligase (ADP-forming) (MNXR614_i), EC 6.3.2.4
   H(+) + D-alanyl-D-alanine + ADP + phosphate <-> 2 D-alanine zwitterion + ATP  (intracellular)
   Genes: Ccur_03490 or Ccur_14120 or MetaCyc_GH4Z_1413_MONOMER

3. UDP-N-acetylmuramoyl-L-alanyl-D-glutamyl-L-lysine:alanyl-D-alanine ligase (ADP-forming) (MNXR56012_i), EC 6.3.2.10
   H(+) + ADP + UDP-N-acetyl-alpha-D-muramoyl-L-alanyl-gamma-D-glutamyl-L-lysyl-D-alanyl-D-alanine + phosphate <-> ATP + D-alanyl-D-alanine + UDP-N-acetylmuramoyl-L-alanyl-D-gamma-glutamyl-L-lysine(3-)  (intracellular)
   Genes: Ccur_09530

4. UDP-N-acetylmuramoyl-L-alanyl-D-glutamate:L-lysine gamma-ligase (ADP-forming) (MNXR55972_i), EC 6.3.2.7
   H(+) + ADP + UDP-N-acetylmuramoyl-L-alanyl-D-gamma-glutamyl-L-lysine(3-) + phosphate <-> ATP + L-lysinium(1+) + UDP-N-acetylmuramoyl-L-alanyl-D-glutamate(4-)  (intracellular)
   Genes: MetaCyc_GH4Z_956_MONOMER

5. UDP-N-acetylmuramoyl-L-alanyl-D-glutamate:(L)-meso-2,6-diaminoheptanedioate gamma-ligase (ADP-forming) (MNXR5186_i), EC 6.3.2.13
   H(+) + UDP-N-acetylmuramoyl-L-alanyl-D-gamma-glutamyl-meso-2,6-diaminoheptanedioate(4-) + ADP + phosphate <-> ATP + meso-2,6-diaminopimelic acid dizwitterion + UDP-N-acetylmuramoyl-L-alanyl-D-glutamate(4-)  (intracellular)
   Genes: Ccur_09540 or MetaCyc_GH4Z_956_MONOMER

6. UDP-N-acetylmuramoyl-L-alanine:D-glutamate ligase(ADP-forming) (MNXR5205_i), EC 6.3.2.9
   H(+) + ADP + phosphate + UDP-N-acetylmuramoyl-L-alanyl-D-glutamate(4-) <-> UDP-N-acetylmuramoyl-L-alaninate(3-) + ATP + D-glutamate  (intracellular)
   Genes: Ccur_09510 or MetaCyc_GH4Z_953_MONOMER

7. UDP-N-acetylmuramate:L-alanine ligase (ADP-forming) (MNXR55986_i), EC 6.3.2.8
   H(+) + UDP-N-acetylmuramoyl-L-alaninate(3-) + ADP + phosphate <-> ATP + L-alanine zwitterion + UDP-N-acetyl-alpha-D-muramate  (intracellular)
   Genes: Ccur_09480 or MetaCyc_GH4Z_950_MONOMER

8. UDP-N-acetylmuramate:NADP+ oxidoreductase (MNXR56251_i), EC 1.1.1.158
   H(+) + NADH(2-) + UDP-N-acetyl-3-O-(1-carboxylatovinyl)-alpha-D-glucosamine <-> UDP-N-acetyl-alpha-D-muramate + NAD(+)  (intracellular)
   Genes: Ccur_06150

9. UDP-N-acetylmuramate:NADP+ oxidoreductase (MNXR55988_i), EC 1.1.1.158
   H(+) + UDP-N-acetyl-3-O-(1-carboxylatovinyl)-alpha-D-glucosamine + NADPH <-> NADP(+) + UDP-N-acetyl-alpha-D-muramate  (intracellular)
   Genes: Ccur_06150 or MetaCyc_GH4Z_617_MONOMER

10. undecaprenyl-diphosphate phosphohydrolase (MNXR56541_i), EC 3.6.1.27
   H2O + Undecaprenyl diphosphate <-> H(+) + ditrans,octacis-undecaprenyl phosphate + phosphate  (intracellular)
   Genes: Ccur_10180

11. UDPMurAc(oyl-L-Ala-D-gamma-Glu-L-Lys-D-Ala-D-Ala):undecaprenyl-phosphate phospho-N-acetylmuramoyl-pentapeptide-transferase (MNXR59903_i), EC 2.7.8.13
   undecaprenyldiphosphonato-N-acetylmuramoyl-L-alanyl-D-gamma-glutamyl-L-lysyl-D-alanyl-D-alanine + UMP(2-) <-> UDP-N-acetyl-alpha-D-muramoyl-L-alanyl-gamma-D-glutamyl-L-lysyl-D-alanyl-D-alanine + ditrans,octacis-undecaprenyl phosphate  (intracellular)
   Genes: Ccur_09520

12. UDP-N-acetylmuramoyl-L-alanyl-gamma-D-glutamyl-meso-2,6-diaminopimeloyl-D-alanyl-D-alanine:undecaprenyl-phosphate phospho-N-acetylmuramoyl-pentapeptide-transferase (MNXR36199_i), EC 2.7.8.13
   UDP-N-acetylmuramoyl-L-alanyl-D-glutamyl-6-carboxy-L-lysyl-D-alanyl-D-alanine + ditrans,octacis-undecaprenyl phosphate <-> N-acetylmuramoyl-L-alanyl-D-glutamyl-meso-2,6-diaminopimelyl-D-alanyl-D-alanine-diphosphoundecaprenol + UMP(2-)  (intracellular)
   Genes: Ccur_09520 or MetaCyc_GH4Z_954_MONOMER

13. UDP-N-acetyl-D-glucosamine:undecaprenyl-diphospho-N-acetylmuramoyl-L-alanyl-gamma-D-glutamyl-meso-2,6-diaminopimeloyl-D-alanyl-D-alanine 4-beta-N-acetylglucosaminlytransferase (MNXR55985_i), EC 2.4.1.227
   H(+) + N-acetylmuramoyl-L-alanyl-D-glutamyl-meso-2,6-diaminopimelyl-D-alanyl-D-alanine-diphosphoundecaprenyl-N-acetylglucosamine + UDP <-> N-acetylmuramoyl-L-alanyl-D-glutamyl-meso-2,6-diaminopimelyl-D-alanyl-D-alanine-diphosphoundecaprenol + UDP-N-acetyl-alpha-D-glucosamine(2-)  (intracellular)
   Genes: Ccur_09490 or MetaCyc_GH4Z_1000_MONOMER

14. Phosphoenolpyruvate:UDP-N-acetyl-D-glucosamine 1-carboxyvinyl-transferase (MNXR55980_i), EC 2.5.1.7
   UDP-N-acetyl-alpha-D-glucosamine(2-) + phosphoenolpyruvate <-> UDP-N-acetyl-3-O-(1-carboxylatovinyl)-alpha-D-glucosamine + phosphate  (intracellular)
   Genes: Ccur_12250 or MetaCyc_GH4Z_1227_MONOMER

15. UDP-N-acetyl-D-glucosamine:N-acetyl-alpha-D-muramyl(oyl-L-Ala-gamma-D-Glu-L-Lys-D-Ala-D-Ala)-diphosphoundecaprenol 4-beta-N-acetylglucosaminlytransferase (MNXR55984_i), EC 2.4.1.227
   H(+) + undecaprenyldiphosphonato-N-acetyl-(N-acetylglucosaminyl)muramoyl-L-alanyl-gamma-D-glutamyl-L-lysyl-D-alanyl-D-alanine + UDP <-> undecaprenyldiphosphonato-N-acetylmuramoyl-L-alanyl-D-gamma-glutamyl-L-lysyl-D-alanyl-D-alanine + UDP-N-acetyl-alpha-D-glucosamine(2-)  (intracellular)
   Genes: Ccur_09490

Genes: Ccur_09530, MetaCyc_GH4Z_955_MONOMER, Ccur_09540, MetaCyc_GH4Z_956_MONOMER, Ccur_09480, MetaCyc_GH4Z_950_MONOMER, Ccur_09510, MetaCyc_GH4Z_953_MONOMER, Ccur_03490, Ccur_14120, MetaCyc_GH4Z_1413_MONOMER, Ccur_12250, MetaCyc_GH4Z_1227_MONOMER, Ccur_06150, MetaCyc_GH4Z_617_MONOMER, Ccur_10180, Ccur_09490, Ccur_09520, MetaCyc_GH4Z_954_MONOMER, MetaCyc_GH4Z_1000_MONOMER